One subsystem of filtered-Reactions.tbl (DriesClose/Validation-PaRMMoSaHN), a genome-scale metabolic model of an organism or community that the file does not name: 5 reactions and 1 gene.

reaction | equation | compartment | EC | gene rule | PMID
S-Adenosyl-L-methionine:unsaturated-phospholipid methyltransferase (cyclizing) | S-Adenosyl-L-methionine + Phospholipid olefinic fatty acid -> H+ + S-Adenosyl-homocysteine + Phospholipid cyclopropane fatty acid | cytosol | 2.1.1.79 | NOEMGP_10970 | -
cyclopropane fatty acid synthase (Phosphatidylethanolamine, n-C16:0) | 2 S-Adenosyl-L-methionine + phosphatidylethanolamine dihexadec-9enoyl -> 3 H+ + 2 S-Adenosyl-homocysteine + cyclopropane phosphatidylethanolamine dihexadec-9,10-cyclo-anoyl | cytosol | 2.1.1.79 | NOEMGP_10970 | -
cyclopropane fatty acid synthase (Phosphatidylglycerol, n-C16:0) | 2 S-Adenosyl-L-methionine + Phosphatidylglycerol dihexadec-9-enoyl -> 2 H+ + 2 S-Adenosyl-homocysteine + cyclopropane phosphatidylglycerol dihexadec-9,10-cyclo-anoyl | cytosol | 2.1.1.79 | NOEMGP_10970 | -
cyclopropane fatty acid synthase (Phosphatidylethanolamine, n-C18:0) | 2 S-Adenosyl-L-methionine + phosphatidylethanolamine dioctadec-11-enoyl -> 3 H+ + 2 S-Adenosyl-homocysteine + cyclopropane phosphatidylethanolamine dioctadec-11,12-cyclo-anoyl | cytosol | 2.1.1.79 | NOEMGP_10970 | -
cyclopropane fatty acid synthase (Phosphatidylglycerol, n-C18:0) | 2 S-Adenosyl-L-methionine + Phosphatidylglycerol dioctadec-11-enoyl -> 2 H+ + 2 S-Adenosyl-homocysteine + cyclopropane phosphatidylglycerol dioctadec-11,12-cyclo-anoyl | cytosol | 2.1.1.79 | NOEMGP_10970 | -

Subsystem: sterculate biosynthesis